Thiamine metabolism in Saccharomyces cerevisiae S288C
Subsystem of Model Exported from COBRA Toolbox (hongzhonglu/yeast_GEM_multi_omics_analysis), a genome-scale metabolic model of Saccharomyces cerevisiae S288C. It holds 12 reactions and 7 genes.

1. 4-amino-5-hydroxymethyl-2-methylpyrimidine synthetase
   5'-phosphoribosyl-5-aminoimidazole => 4-amino-5-hydroxymethyl-2-methylpyrimidine + glycolaldehyde + H+ + phosphate  (cytoplasm)
   Genes: THI5
   Note: model.S(601,2491) curated (PR #222)

2. hydroxymethylpyrimidine kinase (ATP)
   4-amino-5-hydroxymethyl-2-methylpyrimidine + ATP => 4-amino-2-methyl-5-phosphomethylpyrimidine + ADP + H+  (cytoplasm)
   Genes: THI20 or THI21 or THI22

3. phosphomethylpyrimidine kinase
   4-amino-2-methyl-5-phosphomethylpyrimidine + ATP => 4-amino-2-methyl-5-diphosphomethylpyrimidine + ADP  (cytoplasm)
   Genes: THI20 or THI21 or THI22

4. thiamine-phosphate diphosphorylase
   4-amino-2-methyl-5-diphosphomethylpyrimidine + 4-methyl-5-(2-phosphonooxyethyl)thiazole + H+ => diphosphate + TMP  (cytoplasm)
   Genes: THI6

5. thiamine-phosphate kinase
   ATP + TMP => ADP + TDP  (cytoplasm)

6. thiamine phosphate synthase
   4-amino-2-methyl-5-diphosphomethylpyrimidine + 2 H+ + 2-(2-carboxy-4-methylthiazol-5-yl)ethyl phosphate <=> carbon dioxide + diphosphate + TMP  (cytoplasm)
   Genes: THI6
   Note: New rxns from databases curation (PR #304)

7. thiaminase
   H2O + thiamine => 4-amino-5-hydroxymethyl-2-methylpyrimidine + 5-(2-hydroxyethyl)-4-methylthiazole + H+  (cytoplasm)

8. hydroxyethylthiazole kinase
   5-(2-hydroxyethyl)-4-methylthiazole + ATP => 4-methyl-5-(2-phosphonooxyethyl)thiazole + ADP + H+  (cytoplasm)
   Genes: THI6

9. thiazole phosphate synthesis (ribose 5-phosphate)
   H+ + L-cysteine + L-glycine + O-acetyl-L-homoserine + ribose-5-phosphate => 4-methyl-5-(2-phosphonooxyethyl)thiazole + acetate + ammonium + carbon dioxide + gamma-aminobutyrate + 3 H2O + pyruvate  (cytoplasm)

10. thiazole phosphate synthesis (xylulose 5-phosphate)
   D-xylulose 5-phosphate + H+ + L-cysteine + L-glycine + O-acetyl-L-homoserine => 4-methyl-5-(2-phosphonooxyethyl)thiazole + acetate + ammonium + carbon dioxide + gamma-aminobutyrate + 3 H2O + pyruvate  (cytoplasm)

11. Thiamine thiazole synthase (Thiazole biosynthetic enzyme)
   L-glycine + NAD + Sulfur donor <=> 3 H2O + nicotinamide + ADP-5-ethyl-4-methylthiazole-2-carboxylate  (cytoplasm)
   Genes: THI4
   Note: added after new annotation (PR #142) | MetaNetX ID curated (PR #220)

12. farnesyl diphosphatase
   farnesyl diphosphate + H2O => diphosphate + farnesol  (cytoplasm)
   Genes: PHO8
   Note: New rxns from databases curation (PR #304)

Genes: THI6, THI20, THI21, THI22, THI5, THI4, PHO8